Reactions with no subsystem in an organism or community that the file does not name (part 2 of 2)
Subsystem of iZM363 (opencobra/m_model_collection), a genome-scale metabolic model of an organism or community that the file does not name. It holds 601 reactions.

- asp_LSQBKTL_RSQBKT => dasp in the no Compartment. R244, no gene assigned.
- oaa + Acetyl-CoA + H2O <=> cit + CoA in the no Compartment. tca12, no gene assigned.
- cit => oaa + ac in the no Compartment. tca7, no gene assigned.
- cit <=> H2O + cis_aconitate in the no Compartment. tca13, no gene assigned.
- H2O + cis_aconitate <=> icit in the no Compartment. tca14, no gene assigned.
- cit <=> icit in the no Compartment. R024, no gene assigned.
- ADP C10H12N5O10P2 + pep => ATP C10H12N5O13P3 + pyr in the no Compartment. glyc14, no gene assigned.
- DGTP C10H12N5O13P3 + pyr <=> DGDP C10H12N5O10P2 + pep in the no Compartment. glyc20, no gene assigned.
- ATP C10H12N5O13P3 + DGMP C10H12N5O7P <=> ADP C10H12N5O10P2 + DGDP C10H12N5O10P2 in the no Compartment. ncltd4, no gene assigned.
- pep + ndp => pyr + ntp in the no Compartment. R078, no gene assigned.
- pyr => CO2 + Acetaldehyde in the no Compartment. glyc22, no gene assigned.
- NAD+ + pyr + CoA <=> NADH + Acetyl-CoA + CO2 in the no Compartment. ed5, no gene assigned.
- NADH + Acetyl-CoA + CO2 <=> mald + NAD+ + CoA in the no Compartment. glu3, no gene assigned.
- D-Glucosamine 1-phosphate + Acetyl-CoA => H+ + CoA + N-Acetyl-D-glucosamine 1-phosphate in the no Compartment. env19, no gene assigned.
- H+ + UTP C9H11N2O15P3 + N-Acetyl-D-glucosamine 1-phosphate => UDP-N-acetyl-D-glucosamine + Diphosphate in the no Compartment. env22, no gene assigned.
- UDP-N-acetyl-D-glucosamine + thbh => thbhga + thbhet in the no Compartment. R536, no gene assigned.
- thbhga <=> thbhet in the no Compartment. R537, no gene assigned.
- 0.11 thbh + 0.692 thbhga + 0.07 hopanol + 0.579 thbhet + 0.024 hopene => hopanoids in the no Compartment. R598, no gene assigned.
- cbbtn_BCCP + Acetyl-CoA <=> Malonyl CoA C24H33N7O19P3S + bccpd in the no Compartment. fa2, no gene assigned.
- ATP C10H12N5O13P3 + CO2 + bccpd <=> ADP C10H12N5O10P2 + cbbtn_BCCP + Phosphate in the no Compartment. fa3, no gene assigned.
- ATP C10H12N5O13P3 + Acetyl-CoA + hco3 <=> ADP C10H12N5O10P2 + H+ + Malonyl CoA C24H33N7O19P3S + Phosphate in the no Compartment. fa17, no gene assigned.
- Malonyl CoA C24H33N7O19P3S + ACP => CoA + Malonyl-[acyl-carrier protein] in the no Compartment. fa18, no gene assigned.
- Dodecanoyl-ACP (n-C12:0ACP) + Malonyl-[acyl-carrier protein] => a_3ottylACP + ACP + CO2 in the no Compartment. fa11, no gene assigned.
- Acetyl-CoA + ACP => aacp + CoA in the no Compartment. fa19, no gene assigned.
- aacp + CO2 => Malonyl-[acyl-carrier protein] in the no Compartment. fa20, no gene assigned.
- Butyryl-ACP (n-C4:0ACP) + Malonyl-[acyl-carrier protein] => a_3ohexACP + ACP + CO2 in the no Compartment. fa12, no gene assigned.
- Malonyl-[acyl-carrier protein] + Acetyl-ACP <=> Acetoacetyl-ACP + ACP + CO2 in the no Compartment. fa23, no gene assigned.
- 0.1 Myristoyl-ACP (n-C14:0ACP) + 0.1 Palmitoyl-ACP (n-C16:0ACP) + lppdat + 0.78 Cis-octadec-11-enoyl-[acyl-carrier protein] (n-C18:1) + 0.02 Cis-hexadec-9-enoyl-[acyl-carrier protein] (n-C16:1) <=> pdate + ACP in the no Compartment. gpl4, no gene assigned.
- 0.1 Myristoyl-ACP (n-C14:0ACP) + 0.1 Palmitoyl-ACP (n-C16:0ACP) + 0.78 Cis-octadec-11-enoyl-[acyl-carrier protein] (n-C18:1) + Glycerol 3-phosphate + 0.02 Cis-hexadec-9-enoyl-[acyl-carrier protein] (n-C16:1) <=> ACP + lppdat in the no Compartment. gpl13, no gene assigned.
- Propanoyl-CoA + ACP <=> CoA + ppACP in the no Compartment. Add1, no gene assigned.
- 16 NADPH + 8 Malonyl-[acyl-carrier protein] + ppACP => C190ACP + 16 NADP+ + 8 H2O + 8 ACP + 8 CO2 in the no Compartment. Add2, no gene assigned.
- 0.556 Palmitoyl-ACP (n-C16:0ACP) + 1.112 Cis-octadec-11-enoyl-[acyl-carrier protein] (n-C18:1) + 0.408 Dodecanoyl-ACP (n-C12:0ACP) + 0.445 Myristoyl-ACP (n-C14:0ACP) + 0.259 C190ACP + 0.111 octaACP + 0.222 Cis-tetradec-7-enoyl-[acyl-carrier protein] (n-C14:1) + 1.235 Glycerol 3-phosphate + 0.593 Cis-hexadec-9-enoyl-[acyl-carrier protein] (n-C16:1) => 1.235 Phosphate + TAG + 3.705 ACP in the no Compartment. R599, no gene assigned.
- CTP C9H12N3O14P3 + pdate <=> Diphosphate + cdp_diacylglyc in the no Compartment. gpl5, no gene assigned.
- Myo-Inositol + cdp_diacylglyc => CMP C9H12N3O8P + pinost in the no Compartment. gpl10, no gene assigned.
- CMP C9H12N3O8P + H2O => Phosphate + cytd in the no Compartment. salv26, no gene assigned.
- H+ + H2O + cytd => uri + Ammonium in the no Compartment. salv14, no gene assigned.
- Hexanoyl-ACP (n-C6:0ACP) + Malonyl-[acyl-carrier protein] => a_3ooctACP + ACP + CO2 in the no Compartment. fa13, no gene assigned.
- Malonyl-[acyl-carrier protein] + Octodecanoyl-ACP => a_3odylACP + ACP + CO2 in the no Compartment. fa14, no gene assigned.
- dcACP + Malonyl-[acyl-carrier protein] => a_3oddcaACP + ACP + CO2 in the no Compartment. fa15, no gene assigned.
- ttdcACP + Malonyl-[acyl-carrier protein] => CO2 + ACP + a_3ohdACP in the no Compartment. fa16, no gene assigned.
- aacp + Malonyl-[acyl-carrier protein] => Acetoacetyl-ACP + ACP + CO2 in the no Compartment. fa21, no gene assigned.
- Acetyl-CoA + hom_LSQBKTL_RSQBKT <=> O Acetyl L homoserine C6H11NO4 + CoA in the no Compartment. met7, no gene assigned.
- Acetyl-CoA + H2O + glx => H+ + CoA + mal in the no Compartment. tca15, no gene assigned.
- h2s + pyr + Ammonium => cys_LSQBKTL_RSQBKT in the no Compartment. R266, no gene assigned.
- NADP+ + succald + H2O => succ + NADPH + 2 H+ in the no Compartment. tca9, no gene assigned.
- H2O + O-Succinyl-L-homoserine <=> succ + a_2obut + Ammonium in the no Compartment. cyst4, no gene assigned.
- a_2obut + CoA <=> Propanoyl-CoA + formate in the no Compartment. thr2, no gene assigned.
- a_2obut + CoA <=> Propanoyl-CoA + formate in the no Compartment. R083, no gene assigned.
- NADH + arcoa <=> NAD+ + Propanoyl-CoA in the no Compartment. carbx6, no gene assigned.
- thr_LSQBKTL_RSQBKT <=> a_2obut + Ammonium in the no Compartment. thr3, no gene assigned.
- FAD + succ => FADH2 + fum in the no Compartment. tca4, no gene assigned.
- succ + ATP C10H12N5O13P3 + CoA <=> ADP C10H12N5O10P2 + Phosphate + Succinyl-CoA in the no Compartment. tca5, no gene assigned.
- NAD+ + succald => succ + NADH in the no Compartment. R085, no gene assigned.
- NADP+ + pgl => NADPH + ru5p_LSQBKTD_RSQBKT + CO2 in the no Compartment. ppp1, no gene assigned.
- ru5p_LSQBKTD_RSQBKT => H+ + db4p + formate in the no Compartment. cofact35, no gene assigned.
- a_4r5au + db4p => dmlz + 2 H2O + Phosphate in the no Compartment. cofact7, no gene assigned.
- 2 dmlz => Riboflavin C17H20N4O6 + a_4r5au in the no Compartment. cofact30, no gene assigned.
- ATP C10H12N5O13P3 + Riboflavin C17H20N4O6 => ADP C10H12N5O10P2 + H+ + FMN in the no Compartment. cofact31, no gene assigned.
- ATP C10H12N5O13P3 + H+ + FMN => FAD + Diphosphate in the no Compartment. cofact32, no gene assigned.
- a6rp + db4p => a_67dl + Phosphate in the no Compartment. R427, no gene assigned.
- r5p <=> ru5p_LSQBKTD_RSQBKT in the no Compartment. ppp6, no gene assigned.
- ru5p_LSQBKTD_RSQBKT <=> D-Arabinose 5-phosphate in the no Compartment. altcarb1, no gene assigned.
- g6p <=> bg6p in the no Compartment. R001, no gene assigned.
- udpg + Alpha-D-Galactose 1-phosphate <=> g1p + UDPgalactose in the no Compartment. gal2, no gene assigned.
- 1.897 udpg + 3.794 UDPgalactose => 5.691 UDP C9H11N2O12P2 + carbo in the no Compartment. Carbohydrates, no gene assigned.
- UDPgalactose <=> udpg in the no Compartment. carb5, no gene assigned.
- 2 NAD+ + udpg + H2O => 2 NADH + 3 H+ + UDP-D-glucuronate in the no Compartment. carb4, no gene assigned.
- udpg + acspg => glucm + UDP C9H11N2O12P2 in the no Compartment. R152, no gene assigned.
- Reduced thioredoxin + UTP C9H11N2O15P3 => Oxidized thioredoxin + DUTP C9H11N2O14P3 + H2O in the no Compartment. pur10, no gene assigned.
- ATP C10H12N5O13P3 + UTP C9H11N2O15P3 + H2O + gln_LSQBKTL_RSQBKT => ADP C10H12N5O10P2 + CTP C9H12N3O14P3 + 2 H+ + glu_LSQBKTL_RSQBKT + Phosphate in the no Compartment. pyrmdn1, no gene assigned.
- CTP C9H12N3O14P3 + kdo => Diphosphate + ckdo in the no Compartment. carb11, no gene assigned.
- CTP C9H12N3O14P3 + a_2cmery4pi <=> a_4c2me + Diphosphate in the no Compartment. cofact52, no gene assigned.
- a_4c2me + ATP C10H12N5O13P3 <=> ADP C10H12N5O10P2 + a_2p4c2me in the no Compartment. cofact53, no gene assigned.
- a_2p4c2me => CMP C9H12N3O8P + 1-hydroxy-2-methyl-2-(E)-butenyl 4-diphosphate in the no Compartment. R526, no gene assigned.
- NADH + 1-hydroxy-2-methyl-2-(E)-butenyl 4-diphosphate <=> NAD+ + H2O + dmethppi in the no Compartment. cofact47, no gene assigned.
- NADPH + 1-hydroxy-2-methyl-2-(E)-butenyl 4-diphosphate <=> NADP+ + H2O + dmethppi in the no Compartment. cofact48, no gene assigned.
- ipdp + dmethppi => Diphosphate + grdp in the no Compartment. R530, no gene assigned.
- ipdp + grdp => ttfrdp + Diphosphate in the no Compartment. cofact70, no gene assigned.
- NADPH + 2 ttfrdp => sql + 2 Diphosphate + NADP+ in the no Compartment. R532, no gene assigned.
- sql => 5 hopene in the no Compartment. R533, no gene assigned.
- hopene => thbh in the no Compartment. R535, no gene assigned.
- sql => hopanol in the no Compartment. R534, no gene assigned.
- NADH + H+ + 1-hydroxy-2-methyl-2-(E)-butenyl 4-diphosphate <=> NAD+ + ipdp + H2O in the no Compartment. cofact50, no gene assigned.
- NADPH + 1-hydroxy-2-methyl-2-(E)-butenyl 4-diphosphate <=> ipdp + H2O + NADP+ in the no Compartment. cofact51, no gene assigned.
- heppp + ipdp => opppi + Diphosphate in the no Compartment. R544, no gene assigned.
- 7 ipdp + ggpp => 7 Diphosphate + Undecaprenyl phosphate in the no Compartment. R543, no gene assigned.
- Undecaprenyl phosphate + UDP-N-acetylmuramoyl-L-alanyl-D-glutamyl-meso-2,6-diaminopimeloyl-D-alanyl-D-alanine => UMP C9H11N2O9P + Undecaprenyl-diphospho-N-acetylmuramoyl-L-alanyl-D-glutamyl-meso-2,6-diaminopimeloyl-D-alanyl-D-alanine in the no Compartment. env2, no gene assigned.
- NADH + H+ + 1-hydroxy-2-methyl-2-(E)-butenyl 4-diphosphate => NAD+ + a_2cmer24cp in the no Compartment. R527, no gene assigned.
- CTP C9H12N3O14P3 + Reduced thioredoxin => Oxidized thioredoxin + H2O + DCTP C9H12N3O13P3 in the no Compartment. pur9, no gene assigned.
- ATP C10H12N5O13P3 + CDP C9H12N3O11P2 <=> ADP C10H12N5O10P2 + CTP C9H12N3O14P3 in the no Compartment. salv18, no gene assigned.
- CTP C9H12N3O14P3 => UTP C9H11N2O15P3 + Ammonium in the no Compartment. R236, no gene assigned.
- ATP C10H12N5O13P3 + UTP C9H11N2O15P3 + H2O + gln_LSQBKTL_RSQBKT => ADP C10H12N5O10P2 + CTP C9H12N3O14P3 + 2 H+ + glu_LSQBKTL_RSQBKT + Phosphate in the no Compartment. pyrmdn4, no gene assigned.
- UTP C9H11N2O15P3 => UMP C9H11N2O9P + Diphosphate in the no Compartment. R238, no gene assigned.
- prpp + H2O + gln_LSQBKTL_RSQBKT => glu_LSQBKTL_RSQBKT + Diphosphate + pram in the no Compartment. pur23, no gene assigned.
- ser_LSQBKTL_RSQBKT + Indole => trp_LSQBKTL_RSQBKT + H2O in the no Compartment. tryp3, no gene assigned.
- trp_LSQBKTL_RSQBKT + TRNA(Trp) + ATP C10H12N5O13P3 <=> trp_Lyl_trnatrp + Diphosphate + AMP C10H12N5O7P in the no Compartment. rna10, no gene assigned.
- ser_LSQBKTL_RSQBKT + a_3ig3p => trp_LSQBKTL_RSQBKT + H2O + g3p in the no Compartment. tyr4, no gene assigned.
- chor + gln_LSQBKTL_RSQBKT => a_4adcho + glu_LSQBKTL_RSQBKT in the no Compartment. cofact83, no gene assigned.
- a_4adcho => a_4abz + H+ + pyr in the no Compartment. cofact79, no gene assigned.
- a_4abz + a_6hmhptpp <=> Diphosphate + dhpt in the no Compartment. cofact84, no gene assigned.
- a_4abz + a_6hmhpt => dhpt in the no Compartment. R472, no gene assigned.
- chor + gln_LSQBKTL_RSQBKT => a_4adcho + glu_LSQBKTL_RSQBKT in the no Compartment. R475, no gene assigned.
- chor + gln_LSQBKTL_RSQBKT => pyr + glu_LSQBKTL_RSQBKT + anth in the no Compartment. R374, no gene assigned.
- Reduced thioredoxin + GTP C10H12N5O14P3 => Oxidized thioredoxin + DGTP C10H12N5O13P3 + H2O in the no Compartment. pur8, no gene assigned.
- DGTP C10H12N5O13P3 + H2O => dgsn + pppi in the no Compartment. pur12, no gene assigned.
- ATP C10H12N5O13P3 + Diphosphate <=> ADP C10H12N5O10P2 + pppi in the no Compartment. resp15, no gene assigned.
- DGTP C10H12N5O13P3 => DGMP C10H12N5O7P + Diphosphate in the no Compartment. R201, no gene assigned.
- DGMP C10H12N5O7P + H2O => Phosphate + dgsn in the no Compartment. salv29, no gene assigned.
- ADP C10H12N5O10P2 + Reduced thioredoxin => Oxidized thioredoxin + H2O + DADP C10H12N5O9P2 in the no Compartment. pur25, no gene assigned.
- Reduced thioredoxin + GDP C10H12N5O11P2 => Oxidized thioredoxin + DGDP C10H12N5O10P2 + H2O in the no Compartment. pur26, no gene assigned.
- Reduced thioredoxin + paps => Oxidized thioredoxin + 2 H+ + so3 + pap in the no Compartment. cyst9, no gene assigned.
- H2O + pap => Phosphate + AMP C10H12N5O7P in the no Compartment. cyst6, no gene assigned.
- h2s + 3 NADP+ + 3 H2O <=> 3 NADPH + 5 H+ + so3 in the no Compartment. cyst8, no gene assigned.
- NADPH + so3 => h2s + NADP+ in the no Compartment. R119, no gene assigned.
- O-Acetyl-L-serine + tsul + Reduced thioredoxin => Oxidized thioredoxin + ac + cys_LSQBKTL_RSQBKT + so3 in the no Compartment. R279, no gene assigned.
- H2O + GMP C10H12N5O8P => gsn + Phosphate in the no Compartment. salv30, no gene assigned.
- NAD+ + H2O + IMP C10H11N4O8P => NADH + xmp + H+ in the no Compartment. pur40, no gene assigned.
- ATP C10H12N5O13P3 + DTMP C10H13N2O8P <=> ADP C10H12N5O10P2 + DTDP C10H13N2O11P2 in the no Compartment. denovo4, no gene assigned.
- ATP C10H12N5O13P3 + DTDP C10H13N2O11P2 <=> ADP C10H12N5O10P2 + DTTP C10H13N2O14P3 in the no Compartment. denovo3, no gene assigned.
- DTMP C10H13N2O8P + H2O => Thymidine C10H14N2O5 + Phosphate in the no Compartment. salv27, no gene assigned.
- ATP C10H12N5O13P3 + Thymidine C10H14N2O5 => ADP C10H12N5O10P2 + DTMP C10H13N2O8P + H+ in the no Compartment. salv10, no gene assigned.
- ATP C10H12N5O13P3 + duri <=> ADP C10H12N5O10P2 + DUMP C9H11N2O8P in the no Compartment. salv11, no gene assigned.
- ppser <=> peam + CO2 in the no Compartment. gpl6, no gene assigned.
- peam + amet => S-Adenosyl-L-homocysteine + pme in the no Compartment. gpl9, no gene assigned.
- amet + pme => ppdel + S-Adenosyl-L-homocysteine in the no Compartment. gpl18, no gene assigned.
- ppdel + amet => S-Adenosyl-L-homocysteine + pc in the no Compartment. gpl8, no gene assigned.
- ATP C10H12N5O13P3 + glyc => ADP C10H12N5O10P2 + H+ + Glycerol 3-phosphate in the no Compartment. altcarb3, no gene assigned.
- H+ + r4phopncys_LSQBKTL_RSQBKT => CO2 + Pantetheine 4'-phosphate in the no Compartment. cofact27, no gene assigned.
- ATP C10H12N5O13P3 + H+ + Pantetheine 4'-phosphate => Dephospho-CoA + Diphosphate in the no Compartment. cofact66, no gene assigned.
- ATP C10H12N5O13P3 + Dephospho-CoA => ADP C10H12N5O10P2 + H+ + CoA in the no Compartment. cofact25, no gene assigned.
- O-Acetyl-L-serine + seld => scys + ac in the no Compartment. R387, no gene assigned.
- ser_LSQBKTL_RSQBKT <=> H2O + acryl in the no Compartment. cyst5, no gene assigned.
- ser_LSQBKTL_RSQBKT => pyr + Ammonium in the no Compartment. ser4, no gene assigned.
- a_3c2hmp <=> ippm + H2O in the no Compartment. val7, no gene assigned.
- H2O + hisp => Phosphate + L-Histidinol in the no Compartment. hist4, no gene assigned.
- 2 NAD+ + H2O + L-Histidinol => 2 NADH + 3 H+ + his_LSQBKTL_RSQBKT in the no Compartment. hist1, no gene assigned.
- 2 NADH + 2 H+ + his_LSQBKTL_RSQBKT => 2 NAD+ + L-Histidinol in the no Compartment. hist11, no gene assigned.
- NAD+ + L-Histidinol <=> NADH + histidinal in the no Compartment. hist2, no gene assigned.
- met_LSQBKTL_RSQBKT => mte + a_2obut + Ammonium in the no Compartment. R286, no gene assigned.
- ATP C10H12N5O13P3 + adn => ADP C10H12N5O10P2 + AMP C10H12N5O7P in the no Compartment. salv34, no gene assigned.
- hcys_LSQBKTL_RSQBKT + a_5mthglu => met_LSQBKTL_RSQBKT + thglu in the no Compartment. met5, no gene assigned.
- NAD+ + precorrin_LSQBKT2_RSQBKT <=> NADH + shcl in the no Compartment. cofact73, no gene assigned.
- fe2 + shcl <=> 2 H+ + Siroheme C42H36FeN4O16 in the no Compartment. cofact72, no gene assigned.
- Uroporphyrinogen III + 2 amet => 2 S-Adenosyl-L-homocysteine + H+ + precorrin_LSQBKT1_RSQBKT in the no Compartment. Cofact16, no gene assigned.
- H+ + amet <=> S-Adenosylmethioninamine + CO2 in the no Compartment. Arg23, no gene assigned.
- pp6hph + amet => S-Adenosyl-L-homocysteine + pp6mph in the no Compartment. R514, no gene assigned.
- O2 + pp6mph => pp6m14bq in the no Compartment. R515, no gene assigned.
- a_2p14nq + amet => S-Adenosyl-L-homocysteine + pq in the no Compartment. R520, no gene assigned.
- acmu6p <=> lac_LSQBKTD_RSQBKT + nagp in the no Compartment. R070, no gene assigned.
- NAD+ + a4abut + H2O <=> NADH + H+ + a4abutyr in the no Compartment. Altcarb4, no gene assigned.
- ATP C10H12N5O13P3 + glyc_LSQBKTR_RSQBKT => ADP C10H12N5O10P2 + H+ + a_3pg in the no Compartment. Cofact17, no gene assigned.
- NAD+ + a_3pg => NADH + a_3phpyr + H+ in the no Compartment. ser1, no gene assigned.
- a_2pg <=> a_3pg in the no Compartment. glyc7, no gene assigned.
- NAD+ + succgluald + H2O <=> sucglu + NADH + 2 H+ in the no Compartment. arg10, no gene assigned.
- sucorn + CO2 + 2 Ammonium => succarg_LSQBKTL_RSQBKT + 2 H2O in the no Compartment. arg13, no gene assigned.
- ATP C10H12N5O13P3 + skm => ADP C10H12N5O10P2 + skm3p + H+ in the no Compartment. chor4, no gene assigned.
- NAD+ + hom_LSQBKTL_RSQBKT <=> NADH + H+ + aspald in the no Compartment. thr5, no gene assigned.
- H2O + succdioate => succ + a_26ahept in the no Compartment. lys4, no gene assigned.
- a_26ahept <=> a-26dap[M] in the no Compartment. lys7, no gene assigned.
- H+ + a-26dap[M] => lys_LSQBKTL_RSQBKT + CO2 in the no Compartment. lys5, no gene assigned.
- ATP C10H12N5O13P3 + hom_LSQBKTL_RSQBKT => ADP C10H12N5O10P2 + H+ + phom in the no Compartment. thr1, no gene assigned.
- H2O + phom => thr_LSQBKTL_RSQBKT + Phosphate in the no Compartment. gly3, no gene assigned.
- 2 a_3hanth + 2 O2 <=> 2 H+ + cval + 2 h2o2 in the no Compartment. tryp7, no gene assigned.
- Rmandelate <=> Smandelate in the no Compartment. aro14, no gene assigned.
- NAD+ + hproly <=> hprol + NADH + H+ in the no Compartment. carb6, no gene assigned.
- H2O + Diphosphate => 2 Phosphate in the no Compartment. carb14, no gene assigned.
- D-Mannose 1-phosphate <=> D-Mannose 6-phosphate in the no Compartment. env6, no gene assigned.
- 3 H2O + GTP C10H12N5O14P3 => Diphosphate + 2 H+ + dpyrpi + formate in the no Compartment. cofact33, no gene assigned.
- H2O + H+ + dpyrpi => a_5apru + Ammonium in the no Compartment. cofact34, no gene assigned.
- NADPH + H+ + a_5apru => a_5aprbu + NADP+ in the no Compartment. cofact29, no gene assigned.
- a_5aprbu + H2O => a_4r5au + Phosphate in the no Compartment. cofact8, no gene assigned.
- fe2 + ppp9 => 2 H+ + heme in the no Compartment. cofact44, no gene assigned.
- ATP C10H12N5O13P3 + NAD+ => ADP C10H12N5O10P2 + NADP+ + H+ in the no Compartment. cofact61, no gene assigned.
- NADP+ + H2O <=> NAD+ + Phosphate in the no Compartment. cofact62, no gene assigned.
- ncammnu + H2O <=> ncamr + Phosphate in the no Compartment. cofact63, no gene assigned.
- CoA + Apoprotein => H+ + ACP + pap in the no Compartment. cofact67, no gene assigned.
- H2O + GTP C10H12N5O14P3 => ahdt + formate in the no Compartment. cofact75, no gene assigned.
- H2O + ahdt => Diphosphate + H+ + Dihydroneopterin monophosphate in the no Compartment. cofact76, no gene assigned.
- H2O + Dihydroneopterin monophosphate => Dihydroneopterin + Phosphate in the no Compartment. cofact77, no gene assigned.
- Dihydroneopterin => a_6hmhpt + Glycolaldehyde in the no Compartment. cofact78, no gene assigned.
- ATP C10H12N5O13P3 + a_6hmhpt => H+ + a_6hmhptpp + AMP C10H12N5O7P in the no Compartment. cofact3, no gene assigned.
- NAD+ + Glycolaldehyde + H2O => NADH + 2 H+ + Glycolate C2H3O3 in the no Compartment. Alcohol1, no gene assigned.
- NAD+ + Glycolate C2H3O3 <=> NADH + H+ + glx in the no Compartment. altcarb2a, no gene assigned.
- NADP+ + Glycolaldehyde <=> NADPH + Glycolate C2H3O3 in the no Compartment. R080, no gene assigned.
- ahdt => Dihydroneopterin + 3 Phosphate in the no Compartment. R469, no gene assigned.
- ahdt => pythp + pppi in the no Compartment. R482, no gene assigned.
- 2 llnate => Porphobilinogen + H+ + 2 H2O in the no Compartment. cofact87, no gene assigned.
- 4 Porphobilinogen + H2O <=> Hydroxymethylbilane + 4 Ammonium in the no Compartment. cofact86, no gene assigned.
- Hydroxymethylbilane => H2O + Uroporphyrinogen III in the no Compartment. cofact88, no gene assigned.
- 4 H+ + Uroporphyrinogen III => 4 CO2 + Coproporphyrinogen III in the no Compartment. cofact43, no gene assigned.
- O2 + 2 H+ + Coproporphyrinogen III => Protoporphyrinogen IX + 2 H2O + 2 CO2 in the no Compartment. cofact42, no gene assigned.
- Uroporphyrinogen III => 4 CO2 + Coproporphyrinogen III in the no Compartment. R496, no gene assigned.
- a_2dr1p <=> a_2dr5p in the no Compartment. pur2, no gene assigned.
- Isochorismate + H2O => a_23ddhb + pyr in the no Compartment. cofact98, no gene assigned.
- NADH + but2enoylacp <=> NAD+ + Butyryl-ACP (n-C4:0ACP) in the no Compartment. fa4, no gene assigned.
- hex2enoylacp + NADH <=> NAD+ + Hexanoyl-ACP (n-C6:0ACP) in the no Compartment. fa5, no gene assigned.
- NADH + oct2enoylacp <=> NAD+ + Octodecanoyl-ACP in the no Compartment. fa6, no gene assigned.
- NADH + dec2enoylacp <=> NAD+ + dcACP in the no Compartment. fa7, no gene assigned.
- ddecenacp + NADH <=> NAD+ + Dodecanoyl-ACP (n-C12:0ACP) in the no Compartment. fa8, no gene assigned.
- NADH + Cis-tetradec-7-enoyl-[acyl-carrier protein] (n-C14:1) <=> NAD+ + ttdcACP in the no Compartment. fa9, no gene assigned.
- a_2pglyclt + H2O => Phosphate + Glycolate C2H3O3 in the no Compartment. resp14, no gene assigned.
- H2O + fdp => f6p + Phosphate in the no Compartment. glyc5, no gene assigned.
- H2O + CO2 <=> H+ + hco3 in the no Compartment. anorg1, no gene assigned.
- 2 ATP C10H12N5O13P3 + hco3 + Ammonium <=> 2 ADP C10H12N5O10P2 + cbp + Phosphate in the no Compartment. denovo14, no gene assigned.
- ATP C10H12N5O13P3 + so4 <=> Diphosphate + aps in the no Compartment. anorg3, no gene assigned.
- ATP C10H12N5O13P3 + aps => ADP C10H12N5O10P2 + H+ + paps in the no Compartment. anorg2, no gene assigned.
- O2 + dhor_LSQBKTS_RSQBKT <=> orot + h2o2 in the no Compartment. denovo8, no gene assigned.
- Pyridoxamine 5'-phosphate + O2 + H2O => h2o2 + Pyridoxal 5'-phosphate + Ammonium in the no Compartment. ncltd5, no gene assigned.
- H2O + DCMP C9H12N3O7P => Phosphate + dcyt in the no Compartment. pyrmdn3, no gene assigned.
- H2O + dcyt <=> duri + Ammonium in the no Compartment. salv12, no gene assigned.
- ATP C10H12N5O13P3 + AMP C10H12N5O7P <=> 2 ADP C10H12N5O10P2 in the no Compartment. salv3, no gene assigned.
- H2O + AMP C10H12N5O7P => Phosphate + adn in the no Compartment. salv4, no gene assigned.
- H2O + a_4cmol <=> a_4o2ene in the no Compartment. ot1, no gene assigned.
- NAD+ + enz6dly <=> NADH + enzn6ly in the no Compartment. resp1, no gene assigned.
- NADP+ + Hydroxymethylglutathione <=> NADPH + H+ + S-Formylglutathione in the no Compartment. resp5, no gene assigned.
- Methanol + h2o2 <=> 2 H2O + fald in the no Compartment. resp6, no gene assigned.
- phbz + octdp <=> Diphosphate + a_3ophb in the no Compartment. resp8, no gene assigned.
- O2 + a_2op6mph <=> H2O + a_2op6m14bq in the no Compartment. resp11, no gene assigned.
- NADPH + H+ + a_2dhglcn => glcn + NADP+ in the no Compartment. secmet7, no gene assigned.
- ATP C10H12N5O13P3 + glcn => ADP C10H12N5O10P2 + pgl in the no Compartment. ppp2, no gene assigned.
- tre + H2O => 2 glc-D_e in the extracellular. T073, no gene assigned.
- Undecaprenyl diphosphate + H2O => H+ + Phosphate + Undecaprenyl phosphate in the no Compartment. env1, no gene assigned.
- NAD+ + argen_LSQBKTL_RSQBKT <=> NADH + CO2 + tyr_LSQBKTL_RSQBKT in the no Compartment. tyr8, no gene assigned.
- NADP+ + argen_LSQBKTL_RSQBKT <=> NADPH + tyr_LSQBKTL_RSQBKT + CO2 in the no Compartment. tyr9, no gene assigned.
- DAMP C10H12N5O6P + H2O => Phosphate + dad_LSQBKT2_RSQBKT in the no Compartment. salv28, no gene assigned.
- dad_LSQBKT2_RSQBKT => din + Ammonium in the no Compartment. R190, no gene assigned.
- H2O + GTP C10H12N5O14P3 => ahdt + formate in the no Compartment. cofact6, no gene assigned.
- sucr + H2O => fru + glc_LSQBKTD_RSQBKT in the no Compartment. altcarb8, no gene assigned.
- ATP C10H12N5O13P3 + fru => ADP C10H12N5O10P2 + f6p in the no Compartment. carb12, no gene assigned.
- fru + NADH + H+ <=> NAD+ + sbt_LSQBKTD_RSQBKT in the no Compartment. altcarb9, no gene assigned.
- ATP C10H12N5O13P3 + glc_LSQBKTD_RSQBKT => ADP C10H12N5O10P2 + g6p in the no Compartment. glyc21, no gene assigned.
- NAD+ + glc_LSQBKTD_RSQBKT => gllc + NADH + H+ in the no Compartment. ppp7, no gene assigned.
- gllc + H2O => glcn in the no Compartment. ppp8, no gene assigned.
- bglc <=> glc_LSQBKTD_RSQBKT in the no Compartment. R005, no gene assigned.
- xyl_LSQBKTD_RSQBKT <=> xylu_LSQBKTD_RSQBKT in the no Compartment. pengluc2, no gene assigned.
- NAD+ + xltol <=> NADH + H+ + xylu_LSQBKTD_RSQBKT in the no Compartment. pengluc1, no gene assigned.
- arab_LSQBKTL_RSQBKT <=> rbl_LSQBKTL_RSQBKT in the no Compartment. pengluc6, no gene assigned.
- ATP C10H12N5O13P3 + rbl_LSQBKTL_RSQBKT <=> ADP C10H12N5O10P2 + ru5p_LSQBKTL_RSQBKT in the no Compartment. pengluc5, no gene assigned.
- mi1p_LSQBKTD_RSQBKT + H2O => Myo-Inositol + Phosphate in the no Compartment. gpl12, no gene assigned.
- ATP C10H12N5O13P3 + H2O => ADP C10H12N5O10P2 + H+ + Phosphate in the no Compartment. resp17a, no gene assigned.
- a_3hbtcoa <=> Rhbtcoa in the no Compartment. but2, no gene assigned.
- Rhbtcoa <=> cncoa + H2O in the no Compartment. but3, no gene assigned.
- NADH + H+ + cncoa <=> NAD+ + btcoa in the no Compartment. but4, no gene assigned.
- NADH + H+ + btcoa <=> NAD+ + butal + CoA in the no Compartment. but5, no gene assigned.
- butal + H+ + NADH <=> NAD+ + butol in the no Compartment. but6, no gene assigned.
- butal + NADPH + H+ <=> NADP+ + butol in the no Compartment. but7, no gene assigned.
- NAD+ + dhpeg <=> NADH + dhma in the no Compartment. R357, no gene assigned.
- NAD+ + hmnapth => NADH + napthah in the no Compartment. R559, no gene assigned.
- NAD+ + napthm => NADH + napthah in the no Compartment. R560, no gene assigned.
- NAD+ + clpol => NADH + claald in the no Compartment. R550, no gene assigned.
- NAD+ + glyc_LSQBKTR_RSQBKT <=> NADH + hpyr in the no Compartment. R261, no gene assigned.
- NADP+ + glyc_LSQBKTR_RSQBKT <=> NADPH + hpyr in the no Compartment. R262, no gene assigned.
- FADH2 + sob => FAD + sbt_LSQBKTD_RSQBKT in the no Compartment. R044, no gene assigned.
- NADH + van + O2 => NAD+ + fald + dhbz in the no Compartment. R551, no gene assigned.
- 16 ATP C10H12N5O13P3 + 8 pds + n2 => 16 ADP C10H12N5O10P2 + 2 Ammonium + 8 pdt + 16 Phosphate in the no Compartment. R113, no gene assigned.
- pyrdx + O2 <=> pl + h2o2 in the no Compartment. R434, no gene assigned.
- pl + O2 + Ammonium <=> h2o2 + pdla in the no Compartment. R432, no gene assigned.
- NADH + pyrrhcar => NAD+ + hpro in the no Compartment. R338, no gene assigned.
- NADPH + pyrrhcar => NADP+ + hpro in the no Compartment. R339, no gene assigned.
- rsgsh => glu_LSQBKTL_RSQBKT + rscysgly in the no Compartment. R408, no gene assigned.
- rscysgly => rscys + gly in the no Compartment. R409, no gene assigned.
- sucr => levan + glc_LSQBKTD_RSQBKT in the no Compartment. R053, no gene assigned.
- rx => Reduced glutathione + hal in the no Compartment. R407, no gene assigned.
- ATP C10H12N5O13P3 + smet => adsmet + Diphosphate + Phosphate in the no Compartment. R385, no gene assigned.
- ATP C10H12N5O13P3 + bglc => ADP C10H12N5O10P2 + bg6p in the no Compartment. R021, no gene assigned.
- ATP C10H12N5O13P3 + ptt => ADP C10H12N5O10P2 + Pantetheine 4'-phosphate in the no Compartment. R463, no gene assigned.
- ATP C10H12N5O13P3 + ncammnu <=> NAD+ + Diphosphate in the no Compartment. R442, no gene assigned.
- ATP C10H12N5O13P3 + selnt <=> adselnt + Diphosphate in the no Compartment. R388, no gene assigned.
- ATP C10H12N5O13P3 + adselnt => ADP C10H12N5O10P2 + a_3padselnt in the no Compartment. R389, no gene assigned.
- sullac => a_2mac + hso3 in the no Compartment. R552, no gene assigned.
- g14l <=> guln in the no Compartment. R052, no gene assigned.
- odhfac => oap in the no Compartment. R558, no gene assigned.
- cmbo => a_2mac in the no Compartment. R548, no gene assigned.
- pamn => acac in the no Compartment. R556, no gene assigned.
- a_4cmol => clmac in the no Compartment. R555, no gene assigned.
- fmuclac => hfa + a_2mac in the no Compartment. R561, no gene assigned.
- i4p => Myo-Inositol + Diphosphate in the no Compartment. R094, no gene assigned.
- i3p => Myo-Inositol + Diphosphate in the no Compartment. R092, no gene assigned.
- g3pc => Glycerol 3-phosphate + chol in the no Compartment. R147, no gene assigned.
- lcts => gal + glc_LSQBKTD_RSQBKT in the no Compartment. R049, no gene assigned.
- gal <=> Alpha-D-Galactose 1-phosphate in the no Compartment. gal1, no gene assigned.
- bgalbglcm => glucm + gal in the no Compartment. R153, no gene assigned.
- Maltotriose C18H32O16 => fru + meli in the no Compartment. R050, no gene assigned.
- st => fru + g6gg in the no Compartment. R051, no gene assigned.
- Sucrose 6-phosphate => fru + g6p in the no Compartment. R059, no gene assigned.
- ctb => 2 naga in the no Compartment. R067, no gene assigned.
- adshcys => adn + shcys in the no Compartment. R384, no gene assigned.
- forglu => glu_LSQBKTL_RSQBKT + formate in the no Compartment. R081, no gene assigned.
- agmat => ncptrc + Ammonium in the no Compartment. R341, no gene assigned.
- ncptrc => ptrc + CO2 + Ammonium in the no Compartment. R343, no gene assigned.
- fapntp => dapmntp + formate in the no Compartment. R479, no gene assigned.
- dapmntp => ahdt in the no Compartment. R480, no gene assigned.
- datpthopaopm => ahdt in the no Compartment. R481, no gene assigned.
- idactn => iac + Ammonium in the no Compartment. R359, no gene assigned.
- acyabut => glu_LSQBKTL_RSQBKT + Ammonium in the no Compartment. R391, no gene assigned.
- aprcn => ala_LSQBKTL_RSQBKT + Ammonium in the no Compartment. R390, no gene assigned.
- bznit => benzoate + Ammonium in the no Compartment. R557, no gene assigned.
- pppGpp <=> Phosphate + gsnppi in the no Compartment. R198, no gene assigned.
- H2O + gsnppi <=> Diphosphate + GDP C10H12N5O11P2 in the no Compartment. gpl17, no gene assigned.
- arib => r5p + AMP C10H12N5O7P in the no Compartment. R194, no gene assigned.
- ITP => Diphosphate + IMP C10H11N4O8P in the no Compartment. R195, no gene assigned.
- XTP => xmp + Diphosphate in the no Compartment. R203, no gene assigned.
- GTP C10H12N5O14P3 => Diphosphate + GMP C10H12N5O8P in the no Compartment. R196, no gene assigned.
- a_3sala => ala_LSQBKTL_RSQBKT + so3 in the no Compartment. R284, no gene assigned.
- argen_LSQBKTL_RSQBKT => phe_LSQBKTL_RSQBKT + CO2 in the no Compartment. R380, no gene assigned.
- smet => mtsel + a_2obut + Ammonium in the no Compartment. R386, no gene assigned.
- cyst => tcys + pyr + Ammonium in the no Compartment. R280, no gene assigned.
- sllct => Ammonium + pyr + shcys in the no Compartment. R383, no gene assigned.
- ATP C10H12N5O13P3 + itcn + CoA <=> ADP C10H12N5O10P2 + Phosphate + itcncoa in the no Compartment. R091, no gene assigned.
- NADPH + O2 + ppph => NADP+ + pp6hph in the no Compartment. R513, no gene assigned.
- mk + NADH + H+ => mkh2 + NAD+ in the no Compartment. Succ2, no gene assigned.